iML1515_TRBA (SchubertP/DeleteriousGenes): Folate Metabolism
Organism: Escherichia coli str. K-12 substr. MG1655
10 reactions and 10 genes.
The model file names no subsystems; reactions are grouped by the subsystem or pathway that their identifiers have in BiGG, VMH, KEGG or MetaCyc, so a group may be only a fragment of its pathway.

1. Glycolaldehyde dehydrogenase, EC 1.2.1.21
   Glycolaldehyde + H2O + NAD+ → Glycolate + 2 H+ + NADH + flux forward coupling for R_GCALDD + fwd efficiency GCALDD_enzyme  (cytosol)
   Genes: aldA [b1415]

2. Formyltetrahydrofolate deformylase, EC 3.5.1.10
   10-Formyltetrahydrofolate + H2O → Formate + H+ + 5,6,7,8-Tetrahydrofolate + flux forward coupling for R_FTHFD + fwd efficiency FTHFD_enzyme  (cytosol)
   Genes: purU [b1232]

3. Glycine Cleavage System, EC 1.4.4.2, 1.8.1.4, 2.1.2.10
   Glycine + NAD+ + 5,6,7,8-Tetrahydrofolate → CO2 + 5,10-Methylenetetrahydrofolate + NADH + Ammonium + flux forward coupling for R_GLYCL + fwd efficiency GLYCL_enzyme  (cytosol)
   Genes: lpd [b0116] and gcvP [b2903] and gcvH [b2904] and gcvT [b2905]

4. Methylenetetrahydrofolate dehydrogenase (NADP), EC 1.5.1.5
   5,10-Methylenetetrahydrofolate + NADP+ → 5,10-Methenyltetrahydrofolate + NADPH + flux forward coupling for R_MTHFD + fwd efficiency MTHFD_enzyme  (cytosol)
   Genes: folD [b0529]

5. Methenyltetrahydrofolate cyclohydrolase, EC 1.5.1.15, 3.5.4.9
   H2O + 5,10-Methenyltetrahydrofolate → 10-Formyltetrahydrofolate + H+ + flux forward coupling for R_MTHFC + fwd efficiency MTHFC_enzyme  (cytosol)
   Genes: folD [b0529]

6. Methenyltetrahydrofolate cyclohydrolase (rev), EC 1.5.1.15, 3.5.4.9
   10-Formyltetrahydrofolate + H+ → H2O + 5,10-Methenyltetrahydrofolate + flux reverse coupling for R_MTHFC + rev efficiency MTHFC_enzyme  (cytosol)
   Genes: folD [b0529]

7. Tetrahydrofolate aminomethyltransferase, EC 2.1.2.10
   H2O + 5,10-Methenyltetrahydrofolate → 5-Formyltetrahydrofolate + H+ + flux forward coupling for R_THFAT + fwd efficiency THFAT_enzyme  (cytosol)
   Genes: glyA [b2551]

8. Aminomethyltransferase, EC 2.1.2.10
   5-Formyltetrahydrofolate + H+ → H2O + 5,10-Methenyltetrahydrofolate + flux forward coupling for R_FOMETRi + fwd efficiency FOMETRi_enzyme  (cytosol)
   Genes: fau [b2912]

9. Methylenetetrahydrofolate dehydrogenase (NADP) (rev), EC 1.5.1.5
   5,10-Methenyltetrahydrofolate + NADPH → 5,10-Methylenetetrahydrofolate + NADP+ + flux reverse coupling for R_MTHFD + rev efficiency MTHFD_enzyme  (cytosol)
   Genes: folD [b0529]

10. 5,10-methylenetetrahydrofolate reductase (NADH), EC 1.5.1.20
   2 H+ + 5,10-Methylenetetrahydrofolate + NADH → 5-Methyltetrahydrofolate + NAD+ + flux forward coupling for R_MTHFR2 + fwd efficiency MTHFR2_enzyme  (cytosol)
   Genes: metF [b3941]